iCN718 strain model 509170.6: Nicotinate and nicotinamide metabolism
Organism: Acinetobacter baumannii strain 509170.6
16 reactions and 15 genes.

1. L-aspartate oxidase (ASPO5), EC 1.5.99
   L-Aspartate + Fumarate => H+ + Iminoaspartate + Succinate  (cytosol)
   Genes: ABAYE0935

2. Quinolinate synthase (QULNS), EC 2.5.1.72
   Dihydroxyacetone phosphate + Iminoaspartate => 2 H2O + Phosphate + Quinolinate  (cytosol)
   Genes: ABAYE3104

3. Nicotinate-nucleotide diphosphorylase (carboxylating) (NNDPR), EC 2.4.2.19
   2 H+ + 5-Phospho-alpha-D-ribose 1-diphosphate + Quinolinate => CO2 + Nicotinate D-ribonucleotide + Diphosphate  (cytosol)
   Genes: ABAYE3823

4. 5'-nucleotidase (NT5C), EC 3.1.3.-, 3.1.3.5
   H2O + Nicotinate D-ribonucleotide => Nicotinate D-ribonucleoside + Phosphate  (cytosol)
   Genes: ABAYE1047 or ABAYE1886

5. NAPRTase (rev) (NAPRT), EC 2.4.2.11
   Nicotinate D-ribonucleotide + Diphosphate => H+ + Nicotinate + 5-Phospho-alpha-D-ribose 1-diphosphate  (cytosol)
   Genes: ABAYE0102

6. Nicotinate-nucleotide adenylyltransferase (NNATr), EC 2.7.7.1, 2.7.7.18
   ATP C10H12N5O13P3 + H+ + Nicotinate D-ribonucleotide => Deamino-NAD+ + Diphosphate  (cytosol)
   Genes: ABAYE0916 or ABAYE0916

7. Nicotinate-mononucleotide adenylyltransferase (NADS2), EC 6.3.5.1
   ATP C10H12N5O13P3 + Deamino-NAD+ + L-Glutamine + H2O => AMP C10H12N5O7P + L-Glutamate + H+ + NAD+ + Diphosphate  (cytosol)
   Genes: ABAYE2955

8. Deamino-NAD+ nucleotidohydrolase (DNADDP), EC 3.6.1.22, 3.6.1.9
   Deamino-NAD+ + H2O <=> AMP C10H12N5O7P + 2 H+ + Nicotinate D-ribonucleotide  (cytosol)
   Genes: ABAYE2666

9. L-aspartate oxidase (ASPO6), EC 1.4.3.16
   L-Aspartate + O2 => Hydrogen peroxide + H+ + Iminoaspartate  (cytosol)
   Genes: ABAYE0935

10. Nicotinamidase (NNAM), EC 3.5.1.19
   H2O + Nicotinamide => Nicotinate + Ammonium  (cytosol)
   Genes: ABAYE0059

11. NAD kinase (NADK), EC 2.7.1.23
   ATP C10H12N5O13P3 + NAD+ => ADP C10H12N5O10P2 + H+ + NADP+  (cytosol)
   Genes: ABAYE1199

12. NAD(P) transhydrogenase (THD2), EC 1.6.1.1
   2 H+ [extracellular space] + NADH [cytosol] + NADP+ [cytosol] => 2 H+ [cytosol] + NAD+ [cytosol] + NADPH [cytosol]
   Genes: ABAYE1147

13. NAD diphosphatase (NADDP), EC 3.6.1.22, 3.6.1.9
   H2O + NAD+ => AMP C10H12N5O7P + 2 H+ + NMN C11H14N2O8P  (cytosol)
   Genes: ABAYE2666

14. Nicotinamide ribonucleotide phosphohydrolase (NMNHYD), EC 3.1.3.-, 3.1.3.5
   H2O + NMN C11H14N2O8P => Phosphate + N Ribosylnicotinamide C11H15N2O5  (cytosol)
   Genes: ABAYE1047 or ABAYE1886

15. Nicotinamide-nucleotide adenylyltransferase (NMNAT), EC 2.7.7.1, 2.7.7.18
   ATP C10H12N5O13P3 + H+ + NMN C11H14N2O8P => NAD+ + Diphosphate  (cytosol)
   Genes: ABAYE0916 or ABAYE0916

16. THD1
   NADH + NADP+ => H+ + NAD+ + NADPH  (cytosol)
   Genes: ABAYE3191 and ABAYE3192 and ABAYE3193 Closed in the default model.

Genes: ABAYE0935, ABAYE3104, ABAYE3823, ABAYE1047, ABAYE1886, ABAYE0102, ABAYE0916, ABAYE2955, ABAYE0059, ABAYE1199, ABAYE1147, ABAYE2666, ABAYE3191, ABAYE3192, ABAYE3193